One subsystem of AGORA2 Clostridium difficile R20291, a genome-scale metabolic model of Clostridium difficile R20291, version 2.01: 9 reactions and 13 genes.

1. D-Fructose 1-Phosphate D-Glyceraldehyde-3-Phosphate-Lyase, EC 4.1.2.13
   D-Fructose 1-phosphate ⇌ Dihydroxyacetone phosphate + D-Glyceraldehyde  (cytosol)
   Genes: 645463.20.peg.3119 or 645463.20.peg.3191 or 645463.20.peg.404
   Rhea 30854; KEGG R02568; MetaNetX MNXR99460

2. mannitol-1-phosphate 5-dehydrogenase, EC 1.1.1.17
   D-Mannitol 1-phosphate + Nicotinamide adenine dinucleotide ⇌ D-Fructose 6-phosphate + proton + Nicotinamide adenine dinucleotide - reduced  (cytosol)
   Genes: 645463.20.peg.2397
   MetaNetX MNXR83262

3. Mannose-6-Phosphate Isomerase, EC 5.3.1.8
   D-Mannose 6-phosphate ⇌ D-Fructose 6-phosphate  (cytosol)
   Genes: 645463.20.peg.2574
   KEGG R01819; MetaNetX MNXR101382

4. sorbitol-6-phosphate dehydrogenase, EC 1.1.1.140
   Nicotinamide adenine dinucleotide + D-Sorbitol 6-phosphate ⇌ D-Fructose 6-phosphate + proton + Nicotinamide adenine dinucleotide - reduced  (cytosol)
   Genes: 645463.20.peg.762 or 645463.20.peg.2491
   MetaNetX MNXR84172

5. Mannose-1-Phosphate Guanylyltransferase (GDP), EC 2.7.7.22
   GDP + proton + D-Mannose 1-phosphate → GDP-alpha-D-mannose(2-) + hydrogenphosphate  (cytosol)
   Genes: 645463.20.peg.2862
   Rhea 12908; KEGG R00883; MetaNetX MNXR101376

6. Phosphomannomutase, EC 5.4.2.8
   D-Mannose 1-phosphate ⇌ D-Mannose 6-phosphate  (cytosol)
   Genes: 645463.20.peg.2384 or 645463.20.peg.1591 or 645463.20.peg.2863
   Rhea 11143; KEGG R01818; MetaNetX MNXR101729

7. D-Sorbitol Dehydrogenase (D-Fructose Producing), EC 1.1.1.14, 1.1.1.15
   Nicotinamide adenine dinucleotide + D-glucitol → D-Fructose + proton + Nicotinamide adenine dinucleotide - reduced  (cytosol)
   KEGG R00875; MetaNetX MNXR104283

8. Hexokinase (D-Fructose:ATP), EC 2.7.1.1, 2.7.1.4
   ATP + D-Fructose → ADP + D-Fructose 6-phosphate + proton  (cytosol)
   Genes: 645463.20.peg.1839
   KEGG R00867; MetaNetX MNXR100614

9. xylose isomerase, EC 5.3.1.5
   D-glucose ⇌ D-Fructose  (cytosol)
   Genes: 645463.20.peg.3102
   MetaNetX MNXR93649

Genes: 645463.20.peg.3119, 645463.20.peg.3191, 645463.20.peg.404, 645463.20.peg.1839, 645463.20.peg.2397, 645463.20.peg.2862, 645463.20.peg.2574, 645463.20.peg.2384, 645463.20.peg.1591, 645463.20.peg.2863, 645463.20.peg.762, 645463.20.peg.2491, 645463.20.peg.3102

Subsystem: Fructose and mannose metabolism